One subsystem of P2_A5 (Mvgnu/glyclact), a genome-scale metabolic model of an organism or community that the file does not name: 3 reactions and 3 genes.
The model file names no subsystems; reactions are grouped by the subsystem or pathway that their identifiers have in BiGG, VMH, KEGG or MetaCyc, so a group may be only a fragment of its pathway.

- L-Arabinose + H+ + NADPH => L Arabinitol + NADP+ in the cytosol. Arabinose reductase (EC 1.1.1.2, 1.1.1.21), encoded by AIJAFFKC_01034 or AIJAFFKC_01834.
- H+ [extracellular space] + Ribitol [extracellular space] => H+ [cytosol] + Ribitol [cytosol]. Ribitol transport in via proton symporter, no gene assigned.
- NAD+ + Ribitol <=> H+ + NADH + D-Ribulose in the cytosol. Ribitol dehydrogenase (EC 1.1.1.56), encoded by AIJAFFKC_01432.

Subsystem: Pentose and glucuronate interconversions